One subsystem of Path2Models BMID000000142172, a genome-scale metabolic model of Gluconobacter oxydans H24: 26 reactions and 27 genes.
The model assigns no subsystems; reactions are grouped by the KEGG pathway of their KEGG reaction, so a group may be only a fragment of its pathway. Arrows are two-way because the pipeline did not curate directions.

reaction | equation | compartment | EC | gene rule | PMID
D-fructose-1,6-bisphosphate D-glyceraldehyde-3-phosphate-lyase (glycerone-phosphate-forming) | D-fructofuranose 1,6-bisphosphate(4-) <=> D-glyceraldehyde 3-phosphate + glycerone phosphate | intracellular | 4.1.2.13 | B932_1314 or B932_1406 | -
2-dehydro-3-deoxy-D-gluconate-6-phosphate D-glyceraldehyde-3-phosphate-lyase | pyruvate + D-glyceraldehyde 3-phosphate <=> 2-dehydro-3-deoxy-6-phosphonato-D-gluconate(3-) | intracellular | 4.1.2.-, 4.1.2.14 | B932_1948 | -
6-Phospho-D-gluconate hydro-lyase(2-dehydro-3-deoxy-6-phospho-D-gluconate-forming) | H2O + 2-dehydro-3-deoxy-6-phosphonato-D-gluconate(3-) <=> 6-phosphonatooxy-D-gluconate | intracellular | 4.2.1.12 | B932_1947 | -
6-phospho-D-gluconate:NADP+ 2-oxidoreductase (decarboxylating) | CO(2) + D-ribulose 5-phosphate(2-) + NADPH <=> 6-phosphonatooxy-D-gluconate + NADP(+) | intracellular | 1.1.1.-, 1.1.1.44 | B932_0325 | -
6-Phospho-D-glucono-1,5-lactone lactonohydrolase | H2O + 6-O-phosphono-D-glucono-1,5-lactone <=> H(+) + 6-phosphonatooxy-D-gluconate | intracellular | 3.1.1.31 | B932_0323 | -
ATP:D-Gluconate 6-phosphotransferase | H(+) + 6-phosphonatooxy-D-gluconate + ADP <=> ATP + D-gluconate | intracellular | 2.7.1.12 | B932_0321 | -
D-Glucono-1,5-lactone lactonohydrolase | H2O + D-glucono-1,5-lactone <=> H(+) + D-gluconate | intracellular | 3.1.1.17 | B932_1525 or B932_1550 | -
D-Gluconate:(acceptor) 2-oxidoreductase | H(+) + D-gluconate + FAD <=> H(+) + FADH2 + 2-dehydro-D-gluconate | intracellular | 1.1.99.3 | B932_0899 or B932_0900 | -
D-gluconate:NADP+ 2-oxidoreductase | H(+) + 2-dehydro-D-gluconate + NADPH <=> D-gluconate + NADP(+) | intracellular | 1.1.1.215 | B932_0899 or B932_0900 | -
D-glucose-6-phosphate:NADP+ 1-oxidoreductase | H(+) + 6-O-phosphono-D-glucono-1,5-lactone + NADPH <=> NADP(+) + beta-D-glucose 6-phosphate(2-) | intracellular | 1.1.1.49 | B932_2337 | -
alpha-D-Glucose 6-phosphate ketol-isomerase | alpha-D-glucose 6-phosphate(2-) <=> beta-D-glucose 6-phosphate(2-) | intracellular | 5.1.3.15, 5.3.1.9 | B932_0326 | -
Sedoheptulose-7-phosphate:D-glyceraldehyde-3-phosphate glycolaldehyde transferase | sedoheptulose 7-phosphate(2-) + D-glyceraldehyde 3-phosphate <=> D-xylulose 5-phosphate(2-) + D-ribose 5-phosphate | intracellular | 2.2.1.1 | B932_0327 | -
ATP:D-ribose-5-phosphate diphosphotransferase | H(+) + AMP + 5-phosphoribosyl diphosphate <=> ATP + D-ribose 5-phosphate | intracellular | 2.7.6.1 | B932_1199 | -
ATP:D-ribose 5-phosphotransferase | H(+) + ADP + D-ribose 5-phosphate <=> ATP + beta-D-ribose | intracellular | 2.7.1.15 | B932_3404 | -
D-ribose-5-phosphate aldose-ketose-isomerase | D-ribulose 5-phosphate(2-) <=> D-ribose 5-phosphate | intracellular | 5.3.1.20, 5.3.1.6 | B932_0322 or B932_2979 | -
D-Ribose 1,5-phosphomutase | alpha-D-ribose 1-phosphate(2-) <=> D-ribose 5-phosphate | intracellular | 5.4.2.2, 5.4.2.7 | B932_1390 | -
D-Ribulose-5-phosphate 3-epimerase | D-xylulose 5-phosphate(2-) <=> D-ribulose 5-phosphate(2-) | intracellular | 5.1.3.1 | B932_1522 | -
D-Fructose 6-phosphate:D-glyceraldehyde-3-phosphate glycolaldehyde transferase | D-xylulose 5-phosphate(2-) + D-erythrose 4-phosphate(2-) <=> D-glyceraldehyde 3-phosphate + beta-D-fructofuranose 6-phosphate(2-) | intracellular | 2.2.1.1 | B932_0327 | -
sedoheptulose-7-phosphate:D-glyceraldehyde-3-phosphate glyceronetransferase | D-erythrose 4-phosphate(2-) + beta-D-fructofuranose 6-phosphate(2-) <=> sedoheptulose 7-phosphate(2-) + D-glyceraldehyde 3-phosphate | intracellular | 2.2.1.2 | B932_0326 | -
D-Fructose-1,6-bisphosphate 1-phosphohydrolase | H2O + D-fructofuranose 1,6-bisphosphate(4-) <=> beta-D-fructofuranose 6-phosphate(2-) + phosphate | intracellular | 3.1.3.11 | B932_0522 | -
alpha-D-Glucose 6-phosphate ketol-isomerase | beta-D-fructofuranose 6-phosphate(2-) <=> alpha-D-glucose 6-phosphate(2-) | intracellular | 5.3.1.9 | B932_0326 | -
ATP:D-fructose-6-phosphate 1-phosphotransferase | H(+) + D-fructofuranose 1,6-bisphosphate(4-) + ADP <=> ATP + beta-D-fructofuranose 6-phosphate(2-) | intracellular | 2.7.1.11 | B932_0522 | -
ADP:D-fructose-6-phosphate 1-phosphotransferase | H(+) + AMP + D-fructofuranose 1,6-bisphosphate(4-) <=> ADP + beta-D-fructofuranose 6-phosphate(2-) | intracellular | 2.7.1.146 | B932_0522 | -
R02750 | H(+) + 2-deoxy-D-ribofuranose 5-phosphate(2-) + ADP <=> ATP + Deoxyribose | intracellular | 2.7.1.15 | B932_3404 | -
D-glucose:ubiquinone oxidoreductase | D-glucono-1,5-lactone + Ubiquinol <=> D-glucopyranose + Ubiquinone | intracellular | 1.1.5.2 | B932_1321 or B932_1532 or B932_1579 or B932_1698 or B932_2127 or B932_3074 | -
D-glucose:acceptor 1-oxidoreductase | AH2 + D-glucono-1,5-lactone <=> D-glucopyranose + an oxidized electron acceptor | intracellular | 1.1.99.10, 1.1.99.35 | B932_1321 or B932_1532 or B932_1579 or B932_1698 or B932_2127 or B932_3074 | -

Genes: B932_1314, B932_1406, B932_0522, B932_0326, B932_1948, B932_3404, B932_1199, B932_0327, B932_0322, B932_2979, B932_1522, B932_0325, B932_0323, B932_2337, B932_1947, B932_0321, B932_1525, B932_1550, B932_1321, B932_1532, B932_1579, B932_1698, B932_2127, B932_3074, B932_0899, B932_0900, B932_1390

Subsystem: Pentose phosphate pathway